# Acarbose and validamycin biosynthesis - Chromobacterium phragmitis IIBBL 112-1
KEGG pathway chri00525
Organism: Chromobacterium phragmitis IIBBL 112-1 (Prokaryotes > Bacteria > Betaproteobacteria > Chromobacterium)
The steps and any description are KEGG's general ones. This genome's genes are matched to them by orthology.
Class: Metabolism > Biosynthesis of other secondary metabolites

Reactions:
  D-Glucose 1-phosphate => dTDP-glucose. dTTP + D-Glucose 1-phosphate <=> Diphosphate + dTDP-glucose (R02328, EC 2.7.7.24). Catalysed by glucose-1-phosphate thymidylyltransferase: rfbA (DK842_11545).
  dTDP-glucose => dTDP-4-oxo-6-deoxy-D-glucose. dTDP-glucose <=> dTDP-4-oxo-6-deoxy-D-glucose + H2O (R06513, EC 4.2.1.46). Catalysed by dTDP-glucose 4,6-dehydratase: rfbB (DK842_11555).
